A KEGG organism pathway
Organism: Yersinia pestis D182038 (Prokaryotes > Bacteria > Enterobacteria > Yersinia)
The steps and any description are KEGG's general ones. This genome's genes are matched to them by orthology.

[Reaction sequence 1]
1) Oxaloacetate => Phosphoenolpyruvate. ATP + Oxaloacetate <=> ADP + Phosphoenolpyruvate + CO2 (R00341, EC 4.1.1.49). Catalysed by phosphoenolpyruvate carboxykinase (ATP): pckA (YPD8_0125).
2) Phosphoenolpyruvate <=> 2-Phospho-D-glycerate. 2-Phospho-D-glycerate <=> Phosphoenolpyruvate + H2O (R00658, EC 4.2.1.11). Catalysed by enolase 1/2/3: eno (YPD8_2958).
3) 2-Phospho-D-glycerate <=> 3-Phospho-D-glycerate (R01518, EC 5.4.2.11, 5.4.2.12). Catalysed by 2,3-bisphosphoglycerate-dependent phosphoglycerate mutase: gpmA (YPD8_1141); 2,3-bisphosphoglycerate-independent phosphoglycerate mutase: YPD8_0062; 2,3-bisphosphoglycerate-dependent phosphoglycerate mutase: gpmB (YPD8_0395).
4) 3-Phospho-D-glycerate <=> 3-Phospho-D-glyceroyl phosphate. ATP + 3-Phospho-D-glycerate <=> ADP + 3-Phospho-D-glyceroyl phosphate (R01512, EC 2.7.2.3). Catalysed by phosphoglycerate kinase: pgk (YPD8_0755).
5) 3-Phospho-D-glyceroyl phosphate <=> D-Glyceraldehyde 3-phosphate. D-Glyceraldehyde 3-phosphate + Orthophosphate + NAD+ <=> 3-Phospho-D-glyceroyl phosphate + NADH + H+ (R01061, EC 1.2.1.12). Catalysed by glyceraldehyde 3-phosphate dehydrogenase (phosphorylating): YPD8_1652.
6) D-Glyceraldehyde 3-phosphate <=> Glycerone phosphate (R01015, EC 5.3.1.1). Catalysed by triosephosphate isomerase (TIM): tpiA (YPD8_0081).
7) Glycerone phosphate + D-Glyceraldehyde 3-phosphate <=> D-Fructose 1,6-bisphosphate. D-Fructose 1,6-bisphosphate <=> Glycerone phosphate + D-Glyceraldehyde 3-phosphate (R01068, EC 4.1.2.13). Catalysed by fructose-bisphosphate aldolase, class II: fbaA (YPD8_0756), YPD8_3485.
8) D-Fructose 1,6-bisphosphate => D-Fructose 6-phosphate. D-Fructose 1,6-bisphosphate + H2O <=> D-Fructose 6-phosphate + Orthophosphate (R00762, EC 3.1.3.11). Catalysed by fructose-1,6-bisphosphatase II: glpX (YPD8_0085); fructose-1,6-bisphosphatase I: fbp (YPD8_3093).

[Reaction sequence 2]
1) Pyruvate + Thiamin diphosphate => 2-(alpha-Hydroxyethyl)thiamine diphosphate. Pyruvate + Thiamin diphosphate <=> 2-(alpha-Hydroxyethyl)thiamine diphosphate + CO2 (R00014, EC 1.2.4.1). Catalysed by pyruvate dehydrogenase E1 component: aceE (YPD8_3003).
2) 2-(alpha-Hydroxyethyl)thiamine diphosphate + Enzyme N6-(lipoyl)lysine <=> [Dihydrolipoyllysine-residue acetyltransferase] S-acetyldihydrolipoyllysine + Thiamin diphosphate (R03270, EC 1.2.4.1). Catalysed by pyruvate dehydrogenase E1 component: aceE.
3) [Dihydrolipoyllysine-residue acetyltransferase] S-acetyldihydrolipoyllysine <=> Acetyl-CoA + Enzyme N6-(dihydrolipoyl)lysine. Acetyl-CoA + Enzyme N6-(dihydrolipoyl)lysine <=> CoA + [Dihydrolipoyllysine-residue acetyltransferase] S-acetyldihydrolipoyllysine (R02569, EC 2.3.1.12). Catalysed by pyruvate dehydrogenase E2 component (dihydrolipoyllysine-residue acetyltransferase): aceF (YPD8_3002).
Alternative to steps 1-3: Pyruvate => Acetyl-CoA. Pyruvate + CoA + NAD+ <=> Acetyl-CoA + CO2 + NADH + H+ (R00209, EC 1.2.1.104). Catalysed by pyruvate dehydrogenase E1 component: aceE; dihydrolipoyl dehydrogenase: YPD8_3453, YPD8_3001; pyruvate dehydrogenase E2 component (dihydrolipoyllysine-residue acetyltransferase): aceF. Alternatively: 2 Reduced ferredoxin + Acetyl-CoA + CO2 + 2 H+ <=> 2 Oxidized ferredoxin + Pyruvate + CoA (R01196, EC 1.2.7.1). Catalysed by pyruvate-ferredoxin/flavodoxin oxidoreductase: nifJ (YPD8_1434). Alternatively: Pyruvate + CoA + Oxidized flavodoxin <=> Acetyl-CoA + CO2 + Reduced flavodoxin (R10866, EC 1.2.8.1). Catalysed by pyruvate-ferredoxin/flavodoxin oxidoreductase: nifJ.
4) Enzyme N6-(dihydrolipoyl)lysine <=> Enzyme N6-(lipoyl)lysine. Enzyme N6-(dihydrolipoyl)lysine + NAD+ <=> Enzyme N6-(lipoyl)lysine + NADH + H+ (R07618, EC 1.8.1.4). Catalysed by dihydrolipoyl dehydrogenase: YPD8_3453, YPD8_3001.

[Reaction sequence 3 (genes listed for only part of it)]
1) alpha-D-Glucose => alpha-D-Glucose 6-phosphate. ATP + alpha-D-Glucose <=> ADP + alpha-D-Glucose 6-phosphate (R01786, EC 2.7.1.2). Catalysed by glucokinase: glk (YPD8_2603).
2) alpha-D-Glucose 6-phosphate <=> D-Fructose 6-phosphate. Reaction R13199. No gene is listed for this step.
3) D-Fructose 6-phosphate => D-Fructose 1,6-bisphosphate. ATP + D-Fructose 6-phosphate <=> ADP + D-Fructose 1,6-bisphosphate (R00756, EC 2.7.1.11). Catalysed by 6-phosphofructokinase 1: pfkA (YPD8_0074).
4) D-Fructose 1,6-bisphosphate <=> Glycerone phosphate + D-Glyceraldehyde 3-phosphate. Reaction R01068 (fbaA, YPD8_3485), as in step 7 of reaction sequence 1.
5) Glycerone phosphate <=> D-Glyceraldehyde 3-phosphate. Reaction R01015 (tpiA), as in step 6 of reaction sequence 1.
6) D-Glyceraldehyde 3-phosphate <=> 3-Phospho-D-glyceroyl phosphate. Reaction R01061 (YPD8_1652), as in step 5 of reaction sequence 1.
7) 3-Phospho-D-glyceroyl phosphate <=> 3-Phospho-D-glycerate. Reaction R01512 (pgk), as in step 4 of reaction sequence 1.
8) 3-Phospho-D-glycerate <=> 2-Phospho-D-glycerate. Reaction R01518 (gpmA, YPD8_0062, gpmB), as in step 3 of reaction sequence 1.
9) 2-Phospho-D-glycerate <=> Phosphoenolpyruvate. Reaction R00658 (eno), as in step 2 of reaction sequence 1.
10) Phosphoenolpyruvate => Pyruvate. ATP + Pyruvate <=> ADP + Phosphoenolpyruvate (R00200, EC 2.7.1.40). Catalysed by pyruvate kinase: pykA (YPD8_1726), pykF (YPD8_1488).

[Further reactions]
alpha-D-Glucose <=> beta-D-Glucose (R01602, EC 5.1.3.3). Catalysed by aldose 1-epimerase: YPD8_1139.
beta-D-Glucose => beta-D-Glucose 6-phosphate. ATP + beta-D-Glucose <=> ADP + beta-D-Glucose 6-phosphate (R01600, EC 2.7.1.2). Catalysed by glucokinase: glk.
alpha-D-Glucose 6-phosphate <=> beta-D-Glucose 6-phosphate (R02739, EC 5.1.3.15). Catalysed by glucose-6-phosphate 1-epimerase: YPD8_1653.
Pyruvate <=> Phosphoenolpyruvate. ATP + Pyruvate + H2O <=> AMP + Phosphoenolpyruvate + Orthophosphate (R00199, EC 2.7.9.2). Catalysed by pyruvate, water dikinase: ppsA (YPD8_1502).
Acetate => Acetyl-CoA. ATP + Acetate + CoA <=> AMP + Diphosphate + Acetyl-CoA (R00235, EC 6.2.1.1). Catalysed by acetyl-CoA synthetase: acs (YPD8_0225).
Ethanol <=> Acetaldehyde. Ethanol + NAD+ <=> Acetaldehyde + NADH + H+ (R00754, EC 1.1.1.1). Catalysed by S-(hydroxymethyl)glutathione dehydrogenase / alcohol dehydrogenase: adhC (YPD8_1613); acetaldehyde dehydrogenase / alcohol dehydrogenase: adhE (YPD8_1632).
D-Glucose 1-phosphate => alpha-D-Glucose. D-Glucose 1-phosphate + H2O <=> alpha-D-Glucose + Orthophosphate (R00947, EC 3.1.3.10). Catalysed by glucose-1-phosphatase: YPD8_0027.
D-Glucose 1-phosphate <=> alpha-D-Glucose 6-phosphate (R00959, EC 5.4.2.2). Catalysed by phosphoglucomutase: pgm (YPD8_2347).
D-Glucose => alpha-D-Glucose 6-phosphate. Protein N(pi)-phospho-L-histidine + D-Glucose <=> Protein histidine + alpha-D-Glucose 6-phosphate (R02738, EC 2.7.1.199). Catalysed by sugar PTS system EIIA component: crr (YPD8_2618); glucose PTS system EIIB component: ptsG (YPD8_2122).
Salicin => Salicin 6-phosphate. Protein N(pi)-phospho-L-histidine + Salicin <=> Protein histidine + Salicin 6-phosphate (R04394, EC 2.7.1.-). Catalysed by sugar PTS system EIIA component: crr.
Salicin 6-phosphate => beta-D-Glucose 6-phosphate. Salicin 6-phosphate + H2O <=> Salicyl alcohol + beta-D-Glucose 6-phosphate (R05134, EC 3.2.1.86). Catalysed by 6-phospho-beta-glucosidase: YPD8_0153; 6-phospho-beta-glucosidase: bglA (YPD8_1034).
Arbutin => Arbutin 6-phosphate. Protein N(pi)-phospho-L-histidine + Arbutin <=> Protein histidine + Arbutin 6-phosphate (R05132, EC 2.7.1.-). Catalysed by sugar PTS system EIIA component: crr.
Arbutin 6-phosphate => beta-D-Glucose 6-phosphate. Arbutin 6-phosphate + H2O <=> Hydroquinone + beta-D-Glucose 6-phosphate (R05133, EC 3.2.1.86). Catalysed by 6-phospho-beta-glucosidase: YPD8_0153; 6-phospho-beta-glucosidase: bglA.

The pathway described above: Glycolysis / Gluconeogenesis - Yersinia pestis D182038
KEGG pathway ypx00010
Class: Metabolism > Carbohydrate metabolism

[Modules complete in this genome]
Glycolysis, core module involving three-carbon compounds (M00002)
Gluconeogenesis, oxaloacetate => fructose-6P (M00003)
Pyruvate oxidation, pyruvate => acetyl-CoA (M00307)
